One subsystem of bin25.fa_assembly.RAST.mdl (vicru93/Community-scale-metabolic-modelling-in-AD), a genome-scale metabolic model of an organism or community that the file does not name: 3 reactions and 5 genes.
The model file names no subsystems; reactions are grouped by the subsystem or pathway that their identifiers have in BiGG, VMH, KEGG or MetaCyc, so a group may be only a fragment of its pathway.

1. alanine racemase, EC 5.1.1.1
   L-Alanine ⇌ D-Alanine  (cytosol)
   Genes: bin25.fa_assembly.RAST.CDS.1514 and bin25.fa_assembly.RAST.CDS.2166_mRNA and bin25.fa_assembly.RAST.CDS.2166
   Rhea 20252; KEGG R00401; MetaNetX MNXR95693

2. D-Alanine:2-oxoglutarate aminotransferase, EC 2.6.1.21
   2-Oxoglutarate + D-Alanine ⇌ Pyruvate + D-Glutamate  (cytosol)
   Genes: bin25.fa_assembly.RAST.CDS.2016_mRNA and bin25.fa_assembly.RAST.CDS.2016
   Rhea 15872; KEGG R01148; MetaNetX MNXR95696

3. D-AlanineD-Alanine ligase (ADP-forming), EC 6.3.2.4
   ATP + 2 D-Alanine → ADP + Phosphate + H+ + Ala-Ala  (cytosol)
   Rhea 11227; KEGG R01150; MetaNetX MNXR95678

Subsystem: D-Alanine metabolism